folate transformations I in an organism or community that the file does not name
Subsystem of SRR22360822_bin.23 (ParkinsonLab/Chicken_microbiome), a genome-scale metabolic model of an organism or community that the file does not name. It holds 5 reactions and 2 genes.

1. 5,10-methylenetetrahydrofolate:NADP+ oxidoreductase (rxn00907_c0), EC 1.5.1.5
   NADP + 5-10-Methylenetetrahydrofolate <-> NADPH + 5-10-Methenyltetrahydrofolate  (cytosol)
   Genes: k141_61894_289_1158
   KEGG R01220; MetaNetX MNXR101749

2. 5,10-Methenyltetrahydrofolate 5-hydrolase(decyclizing) (rxn01211_c0), EC 3.5.4.9
   H2O + 5-10-Methenyltetrahydrofolate <-> H+ + 10-Formyltetrahydrofolate  (cytosol)
   Genes: k141_61894_289_1158
   KEGG R01655; MetaNetX MNXR101748

3. Formate:tetrahydrofolate ligase (ADP-forming) (rxn00690_c0), EC 6.3.4.3
   ATP + Tetrahydrofolate + Formate -> Phosphate + ADP + 10-Formyltetrahydrofolate  (cytosol)
   KEGG R00943; MetaNetX MNXR99672

4. 5,10-Methylenetetrahydrofolate:glycine hydroxymethyltransferase (rxn00692_c0), EC 2.1.2.1
   H2O + Glycine + 5-10-Methylenetetrahydrofolate <-> L-Serine + Tetrahydrofolate  (cytosol)
   Genes: k141_160248_7950_9167
   KEGG R00945; MetaNetX MNXR100142

5. 5,10-methylenetetrahydromethanopterin:glycine hydroxymethyltransferase (rxn15964_c0), EC 2.1.2.1
   L-Serine + H4MPT -> H2O + Glycine + 5,10-Methylenetetrahydromethanopterin  (cytosol)
   Genes: k141_160248_7950_9167 Closed in the default model.